A KEGG organism pathway
Organism: Bacillus sp. Man122 (Prokaryotes > Bacteria > Bacilli > Bacillus)
Genes are placed on KEGG's reference pathway by orthology. The organism may not use every step.
Only part of this genome's gene assignments is listed here.

Genes:
  ffs (MAK48_00125): signal recognition particle 4.5S RNA [K01983]
  secE (MAK48_00645): preprotein translocase subunit SecE [K03073]
  secG (MAK48_17365): preprotein translocase subunit SecG [K03075]
  secY (MAK48_00825): preprotein translocase subunit SecY [K03076]
  ftsY (MAK48_08620): fused signal recognition particle receptor [K03110]
  tatAD (MAK48_01565): sec-independent protein translocase protein TatA [K03116]
  tatAY (MAK48_03310): sec-independent protein translocase protein TatA [K03116]
  tatAC (MAK48_09785): sec-independent protein translocase protein TatA [K03116]
  yajC (MAK48_14175): preprotein translocase subunit YajC [K03210]

The pathway described above: Protein export - Bacillus sp. Man122
KEGG pathway bacm03060
Class: Genetic Information Processing > Folding, sorting and degradation
